Cardiolipin Biosynthesis CL(18:0/22:5(7Z,10Z,13Z,16Z,19Z)/18:1(11Z)/18:1(9Z)) (SMP0078538, PW079554)

Organism: Bos taurus
Category: Metabolic

Summary
Cardiolipin (CL) is an important component of the inner mitochondrial membrane where it constitutes about 20% of the total lipid composition. It is essential for the optimal function of numerous enzymes that are involved in mitochondrial energy metabolism. (Wikipedia) Cardiolipin biosynthesis occurs mainly in the mitochondria, but there also exists an alternative synthesis route for CDP-diacylglycerol that takes place in the endoplasmic reticulum. This second route may supplement this pathway. All membrane-localized enzymes are coloured dark green in the image. First, dihydroxyacetone phosphate (or glycerone phosphate) from glycolysis is used by the cytosolic enzyme glycerol-3-phosphate dehydrogenase [NAD(+)] to synthesize sn-glycerol 3-phosphate. Second, the mitochondrial outer membrane enzyme glycerol-3-phosphate acyltransferase esterifies an acyl-group to the sn-1 position of sn-glycerol 3-phosphate to form 1-acyl-sn-glycerol 3-phosphate (lysophosphatidic acid or LPA). Third, the enzyme 1-acyl-sn-glycerol-3-phosphate acyltransferase converts LPA into phosphatidic acid (PA or 1,2-diacyl-sn-glycerol 3-phosphate) by esterifying an acyl-group to the sn-2 position of the glycerol backbone. PA is then transferred to the inner mitochondrial membrane to continue cardiolipin synthesis. Fourth, magnesium-dependent phosphatidate cytidylyltransferase catalyzes the conversion of PA into CDP-diacylglycerol. Fifth, CDP-diacylglycerol--glycerol-3-phosphate 3-phosphatidyltransferase synthesizes phosphatidylglycerophosphate (PGP). Sixth, phosphatidylglycerophosphatase and protein-tyrosine phosphatase dephosphorylates PGP to form phosphatidylglycerol (PG). Last, cardiolipin synthase catalyzes the synthesis of cardiolipin by transferring a phosphatidyl group from a second CDP-diacylglycerol to PG. It requires a divalent metal cation cofactor.

Proteins
Glycerol-3-phosphate dehydrogenase [NAD(+)], cytoplasmic (GPD1, Q5EA88); Phosphatidate cytidylyltransferase 2 (CDS2, A0JNC1); Dihydroxyacetone phosphate acyltransferase (GNPAT, A4IF87); CDP-diacylglycerol--glycerol-3-phosphate 3-phosphatidyltransferase, mitochondrial (PGS1, Q2KJ28); CRLS1 protein (CRLS1, A5PJS7); Protein tyrosine phosphatase, mitochondrial 1 (PTPMT1, Q2NKZ7); 1-acyl-sn-glycerol-3-phosphate acyltransferase delta (AGPAT4, Q5E9R2)

Metabolites
CDP-DG(18:0/22:5(7Z,10Z,13Z,16Z,19Z)); CDP-DG(18:1(11Z)/18:1(9Z)); CL(18:0/22:5(7Z,10Z,13Z,16Z,19Z)/18:1(11Z)/18:1(9Z)); Clupanodonoyl-CoA; Coenzyme A; Cytidine monophosphate; Cytidine triphosphate; Dihydroxyacetone phosphate; Glycerol 3-phosphate; Hydrogen Ion; LPA(18:0/0:0); NAD; NADH; PA(18:0/22:5(7Z,10Z,13Z,16Z,19Z)); PG(18:0/22:5(7Z,10Z,13Z,16Z,19Z)); PGP(18:0/22:5(7Z,10Z,13Z,16Z,19Z)); Phosphate; Pyrophosphate; Stearoyl-CoA; Water

Reactions and transport
1. NADH + Dihydroxyacetone phosphate + Hydrogen Ion => NAD + Glycerol 3-phosphate; enzyme: Glycerol-3-phosphate dehydrogenase [NAD(+)], cytoplasmic (GPD1)
2. Stearoyl-CoA + Glycerol 3-phosphate => Coenzyme A + LPA(18:0/0:0); enzyme: Dihydroxyacetone phosphate acyltransferase (GNPAT)
3. Clupanodonoyl-CoA + LPA(18:0/0:0) => Coenzyme A + PA(18:0/22:5(7Z,10Z,13Z,16Z,19Z)); enzyme: 1-acyl-sn-glycerol-3-phosphate acyltransferase delta (AGPAT4)
4. Transport: PA(18:0/22:5(7Z,10Z,13Z,16Z,19Z)) [Mitochondrial Outer Membrane] => PA(18:0/22:5(7Z,10Z,13Z,16Z,19Z)) [Mitochondrial Inner Membrane]
5. PA(18:0/22:5(7Z,10Z,13Z,16Z,19Z)) + Cytidine triphosphate => CDP-DG(18:0/22:5(7Z,10Z,13Z,16Z,19Z)) + Pyrophosphate; enzyme: Phosphatidate cytidylyltransferase 2 (CDS2); EC 2.7.7.41
6. CDP-DG(18:0/22:5(7Z,10Z,13Z,16Z,19Z)) + Glycerol 3-phosphate => Cytidine monophosphate + PGP(18:0/22:5(7Z,10Z,13Z,16Z,19Z)); enzyme: CDP-diacylglycerol--glycerol-3-phosphate 3-phosphatidyltransferase, mitochondrial (PGS1); EC 2.7.8.5
7. Water + PGP(18:0/22:5(7Z,10Z,13Z,16Z,19Z)) => PG(18:0/22:5(7Z,10Z,13Z,16Z,19Z)) + Phosphate; enzyme: Protein tyrosine phosphatase, mitochondrial 1 (PTPMT1)
8. PG(18:0/22:5(7Z,10Z,13Z,16Z,19Z)) + CDP-DG(18:1(11Z)/18:1(9Z)) => Cytidine monophosphate + CL(18:0/22:5(7Z,10Z,13Z,16Z,19Z)/18:1(11Z)/18:1(9Z)); enzyme: CRLS1 protein (CRLS1)

Linked pathways
Glycolysis via Dihydroxyacetone phosphate